One subsystem of Path2Models BMID000000140275, a genome-scale metabolic model of Thiobacillus denitrificans (strain ATCC 25259): 30 reactions and 28 genes.
The model assigns no subsystems; reactions are grouped by the KEGG pathway of their KEGG reaction, so a group may be only a fragment of its pathway. Arrows are two-way because the pipeline did not curate directions.

1. ATP:L-aspartate 4-phosphotransferase, EC 2.7.2.4
   ATP + L-aspartate(1-) ⇌ 4-phosphonato-L-aspartic acid(2-) + ADP  (intracellular)
   Genes: Tbd_0969 or MetaCyc_GHWG_994_MONOMER
   KEGG R00480

2. L-Aspartate-4-semialdehyde:NADP+ oxidoreductase (phosphorylating), EC 1.2.1.11
   H(+) + 4-phosphonato-L-aspartic acid(2-) + NADPH ⇌ L-aspartate 4-semialdehyde + NADP(+) + phosphate  (intracellular)
   Genes: Tbd_1919 or MetaCyc_GHWG_1962_MONOMER
   KEGG R02291

3. L-Homoserine:NAD+ oxidoreductase, EC 1.1.1.3
   H(+) + NADH(2-) + L-aspartate 4-semialdehyde ⇌ L-homoserine zwitterion + NAD(+)  (intracellular)
   Genes: Tbd_0843
   KEGG R01773

4. L-homoserine:NADP+ oxidoreductase, EC 1.1.1.3
   H(+) + L-aspartate 4-semialdehyde + NADPH ⇌ L-homoserine zwitterion + NADP(+)  (intracellular)
   Genes: Tbd_0843 or MetaCyc_GHWG_864_MONOMER
   KEGG R01775

5. Succinyl-CoA:L-homoserine O-succinyltransferase, EC 2.3.1.46
   CoA + O-succinyl-L-homoserinate(1-) ⇌ L-homoserine zwitterion + succinyl-CoA(5-)  (intracellular)
   Genes: Tbd_0246
   KEGG R01777

6. S-methyl-5'-thioadenosine:phosphate S-methyl-5-thio-alpha-D-ribosyl-transferase, EC 2.4.2.28
   adenine + S-methyl-5-thio-alpha-D-ribose 1-phosphate(2-) ⇌ 5'-S-methyl-5'-thioadenosine + phosphate  (intracellular)
   Genes: Tbd_0778 or MetaCyc_GHWG_799_MONOMER
   KEGG R01402

7. S-adenosylmethioninamine:putrescine 3-aminopropyltransferase, EC 2.5.1.16
   H(+) + spermidine(3+) + 5'-S-methyl-5'-thioadenosine ⇌ putrescine + S-adenosylmethioninaminium  (intracellular)
   Genes: Tbd_2111 or MetaCyc_GHWG_2158_MONOMER
   KEGG R01920

8. S-adenosylmethioninamine:spermidine 3-aminopropyltransferase, EC 2.5.1.16, 2.5.1.22
   H(+) + 5'-S-methyl-5'-thioadenosine + spermine(4+) ⇌ spermidine(3+) + S-adenosylmethioninaminium  (intracellular)
   Genes: Tbd_2111
   KEGG R02869

9. S-adenosyl-L-methionine carboxy-lyase [(5-deoxy-5-adenosyl)(3-aminopropyl)methylsulfonium-forming], EC 4.1.1.50
   H(+) + S-adenosyl-L-methionine ⇌ CO(2) + S-adenosylmethioninaminium  (intracellular)
   KEGG R00178

10. O3-Acetyl-L-serine acetate-lyase (adding hydrogen sulfide), EC 2.5.1.47, 2.5.1.48
   H(+) + S-sulfo-L-cysteine + acetate ⇌ trioxidosulfanidosulfate(1-) + O-acetyl-L-serine zwitterion  (intracellular)
   Genes: Tbd_0964 or MetaCyc_GHWG_987_MONOMER
   KEGG R03132

11. O3-acetyl-L-serine:hydrogen-sulfide 2-amino-2-carboxyethyltransferase, EC 2.5.1.47, 2.5.1.49, 2.5.1.65, 4.2.99.8
   acetate + L-cysteine zwitterion ⇌ O-acetyl-L-serine zwitterion + hydrogen sulfide  (intracellular)
   Genes: Tbd_0964 or MetaCyc_GHWG_987_MONOMER
   KEGG R00897

12. acetyl-CoA:L-serine O-acetyltransferase, EC 2.3.1.30
   CoA + O-acetyl-L-serine zwitterion ⇌ acetyl-CoA(4-) + L-serine  (intracellular)
   Genes: Tbd_1162 or MetaCyc_GHWG_1190_MONOMER
   KEGG R00586

13. O4-succinyl-L-homoserine:hydrogen sulfide S-(3-amino-3-carboxypropyl)transferase, EC 2.5.1.-, 2.5.1.48, 4.2.99.9
   O-succinyl-L-homoserinate(1-) + hydrogen sulfide ⇌ homocysteine zwitterion + succinate(2-)  (intracellular)
   Genes: Tbd_1907
   KEGG R01288

14. 5-Methyltetrahydrofolate:L-homocysteine S-methyltransferase, EC 2.1.1.13, 2.1.1.14
   L-methionine zwitterion + (6S)-5,6,7,8-tetrahydrofolate ⇌ homocysteine zwitterion + 5-methyltetrahydrofolate(2-)  (intracellular)
   Genes: Tbd_0234 or Tbd_2286 or MetaCyc_GHWG_237_MONOMER
   KEGG R00946

15. 5-Methyltetrahydropteroyltri-L-glutamate:L-homocysteine S-methyltransferase, EC 2.1.1.14
   homocysteine zwitterion + 5-methyltetrahydropteroyltri-L-glutamate(4-) ⇌ tetrahydropteroyltri-L-glutamate(4-) + L-methionine zwitterion  (intracellular)
   Genes: Tbd_2286 or Tbd_0234 or MetaCyc_GHWG_2335_MONOMER
   KEGG R04405

16. ATP:L-methionine S-adenosyltransferase, EC 2.5.1.6
   H2O + ATP + L-methionine zwitterion ⇌ diphosphate(3-) + S-adenosyl-L-methionine + phosphate  (intracellular)
   Genes: Tbd_2521 or MetaCyc_GHWG_2571_MONOMER
   KEGG R00177

17. S-Adenosyl-L-methionine:DNA (cytosine-5-)-methyltransferase, EC 2.1.1.37
   H(+) + a DNA 5-methylcytosine + S-adenosyl-L-homocysteine ⇌ DNA-Cytosines + S-adenosyl-L-methionine  (intracellular)
   Genes: Tbd_1810
   KEGG R04858

18. S-Adenosyl-L-methionine:L-homocysteine S-methyltransferase, EC 2.1.1.-, 2.1.1.10
   H(+) + S-adenosyl-L-homocysteine + L-methionine zwitterion ⇌ homocysteine zwitterion + S-adenosyl-L-methionine  (intracellular)
   Genes: Tbd_0234 or Tbd_2286
   KEGG R00650

19. S-Adenosyl-L-homocysteine hydrolase, EC 3.3.1.1
   S-adenosyl-L-homocysteine + H2O ⇌ homocysteine zwitterion + adenosine  (intracellular)
   Genes: Tbd_2519 or MetaCyc_GHWG_2569_MONOMER
   KEGG R00192

20. Trimethylaminoacetate:L-homosysteine S-methyltransferase, EC 2.1.1.5
   homocysteine zwitterion + betaine ⇌ N,N-dimethylglycine zwitterion + L-methionine zwitterion  (intracellular)
   Genes: Tbd_0234 or Tbd_2286
   KEGG R02821

21. L-cystathionine L-homocysteine-lyase (deaminating; pyruvate-forming), EC 4.4.1.8
   H2O + L-cystathionine dizwitterion ⇌ homocysteine zwitterion + NH4(+) + pyruvate  (intracellular)
   Genes: MetaCyc_GHWG_1950_MONOMER
   KEGG R01286

22. S-(5-deoxy-D-ribos-5-yl)-L-homocysteine homocysteine-lyase [(4S)-4,5-dihydroxypentan-2,3-dione-forming], EC 4.4.1.21
   homocysteine zwitterion + (S)-4,5-dihydroxypentane-2,3-dione ⇌ S-(5-deoxy-D-ribos-5-yl)-L-homocysteine zwitterion  (intracellular)
   KEGG R01291

23. S-Adenosyl-L-homocysteine homocysteinylribohydrolase, EC 3.2.2.9
   adenine + S-(5-deoxy-D-ribos-5-yl)-L-homocysteine zwitterion ⇌ S-adenosyl-L-homocysteine + H2O  (intracellular)
   KEGG R00194

24. O-Succinyl-L-homoserine succinate-lyase (deaminating; 2-oxobutanoate-forming), EC 2.5.1.48, 4.2.99.9
   H(+) + H2O + O-succinyl-L-homoserinate(1-) ⇌ 2 H(+) + NH4(+) + 2-oxobutanoate + succinate(2-)  (intracellular)
   Genes: MetaCyc_GHWG_1950_MONOMER
   KEGG R00999

25. O-Succinyl-L-homoserine succinate-lyase (adding cysteine), EC 2.5.1.48, 4.2.99.9
   H(+) + succinate(2-) + L-cystathionine dizwitterion ⇌ L-cysteine zwitterion + O-succinyl-L-homoserinate(1-)  (intracellular)
   Genes: MetaCyc_GHWG_1950_MONOMER
   KEGG R03260

26. L-cysteine:2-oxoglutarate aminotransferase, EC 2.6.1.1
   2-oxoglutarate + L-cysteine zwitterion ⇌ 3-mercaptopyruvate + glutamate(1-)  (intracellular)
   Genes: Tbd_1569
   KEGG R00896

27. 3-Mercaptopyruvate:cyanide sulfurtransferase, EC 2.8.1.2
   pyruvate + trioxidosulfanidosulfate(1-) ⇌ 3-mercaptopyruvate + HSO(3)(-)  (intracellular)
   Genes: Tbd_2489
   KEGG R03105

28. L-Cysteine:2-oxoglutarate aminotransferase, EC 2.6.1.1, 2.6.1.3
   2-oxoglutarate + L-cysteine zwitterion ⇌ 3-mercaptopyruvate + L-glutamate  (intracellular)
   Genes: Tbd_1569
   KEGG R00895

29. L-cysteate:2-oxoglutarate aminotransferase, EC 2.6.1.1
   2-oxoglutarate + L-cysteate(1-) ⇌ 3-sulfonatopyruvate(2-) + L-glutamate  (intracellular)
   Genes: Tbd_1569
   KEGG R02433

30. 3-sulfino-L-alanine:2-oxoglutarate aminotransferase, EC 2.6.1.-, 2.6.1.1
   2-oxoglutarate + 3-sulfino-L-alanine ⇌ 3-sulfinyl-pyruvate + L-glutamate  (intracellular)
   Genes: Tbd_1569
   KEGG R02619

Genes: Tbd_0969, MetaCyc_GHWG_994_MONOMER, Tbd_1919, MetaCyc_GHWG_1962_MONOMER, Tbd_0843, MetaCyc_GHWG_864_MONOMER, Tbd_1907, Tbd_0778, MetaCyc_GHWG_799_MONOMER, Tbd_2111, MetaCyc_GHWG_2158_MONOMER, Tbd_0234, Tbd_2286, MetaCyc_GHWG_237_MONOMER, MetaCyc_GHWG_2335_MONOMER, Tbd_2521, MetaCyc_GHWG_2571_MONOMER, Tbd_2519, MetaCyc_GHWG_2569_MONOMER, Tbd_1810, Tbd_0964, MetaCyc_GHWG_987_MONOMER, Tbd_1162, MetaCyc_GHWG_1190_MONOMER, Tbd_1569, Tbd_2489, Tbd_0246, MetaCyc_GHWG_1950_MONOMER

Subsystem: Cysteine and methionine metabolism